Listeria_monocytogenes_Finland_1988 (opencobra/cobratoolbox): Glycerophospholipid metabolism (part 2 of 2)
Organism: Listeria monocytogenes
164 reactions and 20 genes.

reaction | equation | compartment | EC | gene rule | PMID
AIHDUPDG: anteisoheptadecanoyl-UDP-glucosyltransferase (diglucosyl) | Monoglucosyl-1,2 dianteisoheptadecanoylglycerol + UDPglucose <-> Diglucosyl-1,2 dianteisoheptadecanoylglycerol + proton + UDP | cytosol | - | - | -
IAHDGK: anteisoheptadecanoyl-Diacylglycerol kinase | 1,2-Dianteisoheptadecanoyl-sn-glycerol + ATP -> ADP + proton + 1,2-dianteisoheptadecanoyl-sn-glycerol 3-phosphate (14-methyl-hexadecanoyl, anteiso-C17) | cytosol | - | 393127.9.peg.1471 | -
G3PATI14: isotetradecanoyl-glycerol-3-phosphate O-acyltransferase | Glycerol 3-phosphate + proton + fa1coa,Iso-C14:0 CoA Isotetradecanoyl-CoA -> 1-isotetradecanoyl-sn-glycerol 3-phosphate (12-methyl-tridecanoyl, iso-C14) + Coenzyme A | cytosol | - | (393127.9.peg.1288 or 393127.9.peg.1287) and (393127.9.peg.1826 or 393127.9.peg.1827) | -
ACOAAGPATI14: isotetradecanoyl-1-acylglycerol-3-phosphate O-acyltransferase | 1-isotetradecanoyl-sn-glycerol 3-phosphate (12-methyl-tridecanoyl, iso-C14) + fa1coa,Iso-C14:0 CoA Isotetradecanoyl-CoA -> Coenzyme A + proton + 1,2-diisotetradecanoyl-sn-glycerol 3-phosphate (12-methyl-tridecanoyl, iso-C14) | cytosol | - | 393127.9.peg.1658 | -
DASYNI14: isotetradecanoyl-phosphatidate cytidylyltransferase | CTP + proton + 1,2-diisotetradecanoyl-sn-glycerol 3-phosphate (12-methyl-tridecanoyl, iso-C14) -> CDP-1,2-diisotetradecanoylglycerol (12-methyl-tridecanoyl, iso-C14) + Diphosphate | cytosol | - | 393127.9.peg.1322 | -
PGSAI14: isotetradecanoyl-CDPdiacylglycerolsn-glycerol-3-phosphate 3-phosphatidyltransferase | CDP-1,2-diisotetradecanoylglycerol (12-methyl-tridecanoyl, iso-C14) + Glycerol 3-phosphate -> CMP + proton + Phosphatidylglycerophosphate (12-methyltridecanoyl, iso-C14) | cytosol | - | 393127.9.peg.1402 | -
G3PATI15: isopentadecanoyl-glycerol-3-phosphate O-acyltransferase | Glycerol 3-phosphate + proton + fa3coa,Iso-C15:0 CoA Isopentadecanoyl-CoA -> 1-isopentadecanoyl-sn-glycerol 3-phosphate (13-methyl-tetradecanoyl, iso-C15) + Coenzyme A | cytosol | - | (393127.9.peg.1288 or 393127.9.peg.1287) and (393127.9.peg.1826 or 393127.9.peg.1827) | -
ACOAAGPATI15: isopentadecanoyl-1-acylglycerol-3-phosphate O-acyltransferase | 1-isopentadecanoyl-sn-glycerol 3-phosphate (13-methyl-tetradecanoyl, iso-C15) + fa3coa,Iso-C15:0 CoA Isopentadecanoyl-CoA -> Coenzyme A + proton + 1,2-diisopentadecanoyl-sn-glycerol 3-phosphate (13-methyl-tetradecanoyl, iso-C15) | cytosol | - | 393127.9.peg.1658 | -
DASYNI15: isopentadecanoyl-phosphatidate cytidylyltransferase | CTP + proton + 1,2-diisopentadecanoyl-sn-glycerol 3-phosphate (13-methyl-tetradecanoyl, iso-C15) -> CDP-1,2-diisopentadecanoylglycerol (13-methyl-tetradecanoyl, iso-C15) + Diphosphate | cytosol | - | 393127.9.peg.1322 | -
PGSAI15: isopentadecanoyl-CDPdiacylglycerolsn-glycerol-3-phosphate 3-phosphatidyltransferase | CDP-1,2-diisopentadecanoylglycerol (13-methyl-tetradecanoyl, iso-C15) + Glycerol 3-phosphate -> CMP + proton + Phosphatidylglycerophosphate (13-methyltetradecanoyl, iso-C15) | cytosol | - | 393127.9.peg.1402 | -
G3PATI16: isohexadecanoyl-glycerol-3-phosphate O-acyltransferase | Glycerol 3-phosphate + proton + fa6coa,Iso-C16:0 CoA Isohexadecanoyl-CoA -> 1-isohexadecanoyl-sn-glycerol 3-phosphate (14-methyl-pentadecanoyl, iso-C16) + Coenzyme A | cytosol | - | (393127.9.peg.1288 or 393127.9.peg.1287) and (393127.9.peg.1826 or 393127.9.peg.1827) | -
ACOAAGPATI16: isohexadecanoyl-1-acylglycerol-3-phosphate O-acyltransferase | 1-isohexadecanoyl-sn-glycerol 3-phosphate (14-methyl-pentadecanoyl, iso-C16) + fa6coa,Iso-C16:0 CoA Isohexadecanoyl-CoA -> Coenzyme A + proton + 1,2-diisohexadecanoyl-sn-glycerol 3-phosphate (14-methyl-pentadecanoyl, iso-C16) | cytosol | - | 393127.9.peg.1658 | -
DASYNI16: isohexadecanoyl-phosphatidate cytidylyltransferase | CTP + proton + 1,2-diisohexadecanoyl-sn-glycerol 3-phosphate (14-methyl-pentadecanoyl, iso-C16) -> CDP-1,2-diisohexadecanoylglycerol (14-methyl-pentadecanoyl, iso-C16) + Diphosphate | cytosol | - | 393127.9.peg.1322 | -
PGSAI16: isohexadecanoyl-CDPdiacylglycerolsn-glycerol-3-phosphate 3-phosphatidyltransferase | CDP-1,2-diisohexadecanoylglycerol (14-methyl-pentadecanoyl, iso-C16) + Glycerol 3-phosphate -> CMP + proton + Phosphatidylglycerophosphate (14-methylpentadecanoyl, iso-C16) | cytosol | - | 393127.9.peg.1402 | -
G3PATI17: isoheptadecanoyl-glycerol-3-phosphate O-acyltransferase | Glycerol 3-phosphate + fa11coa, Iso-C17:0 CoA Isoheptadecanoyl-CoA -> 1-isoheptadecanoyl-sn-glycerol 3-phosphate (15-methyl-hexadecanoyl, iso-C17) + Coenzyme A | cytosol | - | (393127.9.peg.1288 or 393127.9.peg.1287) and (393127.9.peg.1826 or 393127.9.peg.1827) | -
ACOAAGPATI17: isoheptadecanoyl-1-acylglycerol-3-phosphate O-acyltransferase | 1-isoheptadecanoyl-sn-glycerol 3-phosphate (15-methyl-hexadecanoyl, iso-C17) + fa11coa, Iso-C17:0 CoA Isoheptadecanoyl-CoA -> Coenzyme A + 1,2-diisoheptadecanoyl-sn-glycerol 3-phosphate (15-methyl-hexadecanoyl, iso-C17) | cytosol | - | 393127.9.peg.1658 | -
DASYNI17: isoheptadecanoyl-phosphatidate cytidylyltransferase | CTP + proton + 1,2-diisoheptadecanoyl-sn-glycerol 3-phosphate (15-methyl-hexadecanoyl, iso-C17) -> CDP-1,2-diisoheptadecanoylglycerol (15-methyl-hexadecanoyl, iso-C17) + Diphosphate | cytosol | - | 393127.9.peg.1322 | -
PGSAI17: isoheptadecanoyl-CDPdiacylglycerolsn-glycerol-3-phosphate 3-phosphatidyltransferase | CDP-1,2-diisoheptadecanoylglycerol (15-methyl-hexadecanoyl, iso-C17) + Glycerol 3-phosphate -> CMP + proton + Phosphatidylglycerophosphate (15-methyl-hexadecanoyl, iso-C17) | cytosol | - | 393127.9.peg.1402 | -
PGPPI17: isoheptadecanoyl-Phosphatidylglycerophosphate phosphohydrolase | Water + Phosphatidylglycerophosphate (15-methyl-hexadecanoyl, iso-C17) -> Phosphatidylglycerol (15-methyl-hexadecanoyl, iso-C17) + hydrogenphosphate | cytosol | - | - | -
PSSAI17: isoheptadecanoyl-CDPdiacylglycerol-serine O-phosphatidyltransferase | CDP-1,2-diisoheptadecanoylglycerol (15-methyl-hexadecanoyl, iso-C17) + L-serine -> CMP + proton + Phosphatidylserine (15-methyl-hexadecanoyl, iso-C17) | cytosol | - | - | -
PSDI17: isoheptadecanoyl-phosphatidylserine decarboxylase | proton + Phosphatidylserine (15-methyl-hexadecanoyl, iso-C17) -> carbon dioxide + Phosphatidylethanolamine (15-methyl-hexadecanoyl, iso-C17) | cytosol | - | - | -
PAI17P: isoheptadecanoyl-phosphatidic acid phosphatase | Water + 1,2-diisoheptadecanoyl-sn-glycerol 3-phosphate (15-methyl-hexadecanoyl, iso-C17) -> 1,2-Diisoheptadecanoyl-sn-glycerol + hydrogenphosphate | cytosol | - | - | -
IHDGK: isoheptadecanoyl-Diacylglycerol kinase | 1,2-Diisoheptadecanoyl-sn-glycerol + ATP -> ADP + proton + 1,2-diisoheptadecanoyl-sn-glycerol 3-phosphate (15-methyl-hexadecanoyl, iso-C17) | cytosol | - | 393127.9.peg.1471 | -
G3PCT: glycerol-3-phosphate cytidylyltransferase | CTP + Glycerol 3-phosphate + proton -> CDPglycerol + Diphosphate | cytosol | 2.7.7.39 | 393127.9.peg.1104 | -
G3PD1: Glycerol-3-Phosphate Dehydrogenase (NAD) | Glycerol 3-phosphate + Nicotinamide adenine dinucleotide <-> Dihydroxyacetone phosphate + proton + Nicotinamide adenine dinucleotide - reduced | cytosol | 1.1.1.8, 1.1.1.94 | 393127.9.peg.1954 | -
G3PD2: glycerol-3-phosphate dehydrogenase (NADP) | Glycerol 3-phosphate + Nicotinamide adenine dinucleotide phosphate <-> Dihydroxyacetone phosphate + proton + Nicotinamide adenine dinucleotide phosphate - reduced | cytosol | 1.1.1.94 | 393127.9.peg.1954 | -
G3PD8: glycerol 3 phosphate dehydrogenase FAD | Flavin adenine dinucleotide oxidized + Glycerol 3-phosphate <-> Dihydroxyacetone phosphate + Flavin adenine dinucleotide reduced | cytosol | - | 393127.9.peg.1298 | -
G3PD5: glycerol-3-phosphate dehydrogenase (ubiquinone-8) | Glycerol 3-phosphate + Ubiquinone-8 -> Dihydroxyacetone phosphate + Ubiquinol-8 | cytosol | - | 393127.9.peg.1298 | -
G3PD6: glycerol-3-phosphate dehydrogenase (menaquinone-8) | Glycerol 3-phosphate + Menaquinone 8 -> Dihydroxyacetone phosphate + Menaquinol 8 | cytosol | - | 393127.9.peg.1298 | -
G3PD7: glycerol-3-phosphate dehydrogenase (demethylmenaquinone-8) | 2-Demethylmenaquinone 8 + Glycerol 3-phosphate -> 2-Demethylmenaquinol 8 + Dihydroxyacetone phosphate | cytosol | 1.1.99.5 | 393127.9.peg.1298 | -
PSSA180: Phosphatidylserine syntase (n-C18:0) | CDP-1,2-dioctadecanoylglycerol + L-serine -> CMP + proton + phosphatidylserine (dioctadecanoyl, n-C18:0) | cytosol | 2.7.8.8 | - | -
PSD180: Phosphatidylserine decarboxylase (n-C18:0) | proton + phosphatidylserine (dioctadecanoyl, n-C18:0) -> carbon dioxide + phosphatidylethanolamine (dioctadecanoyl, n-C18:0) | cytosol | 4.1.1.65 | - | -
APAT: apolipoprotein N acyl transferase | Acetyl-CoA + Water + 2,3,4,5-Tetrahydrodipicolinate <-> N Acetyl L 2 amino 6 oxopimelate + Coenzyme A | cytosol | - | 393127.9.peg.1025 | -
DAGK120: diacylglycerol kinase (n-C12:0) | 1,2-Diacyl-sn-glycerol (didodecanoyl, n-C12:0) + ATP -> ADP + proton + 1,2-didodecanoyl-sn-glycerol 3-phosphate | cytosol | - | 393127.9.peg.1471 | -
DAGK140: diacylglycerol kinase (n-C14:0) | 1,2-Diacyl-sn-glycerol (ditetradecanoyl, n-C14:0) + ATP -> ADP + proton + 1,2-ditetradecanoyl-sn-glycerol 3-phosphate | cytosol | - | 393127.9.peg.1471 | -
DAGK141: diacylglycerol kinase (n-C14:1) | 1,2-Diacyl-sn-glycerol (ditetradec-7-enoyl, n-C14:1) + ATP -> ADP + proton + 1,2-ditetradec-7-enoyl-sn-glycerol 3-phosphate | cytosol | - | 393127.9.peg.1471 | -
DAGK160: diacylglycerol kinase (n-C16:0) | 1,2-Diacyl-sn-glycerol (dihexadecanoyl, n-C16:0) + ATP -> ADP + proton + 1,2-dihexadecanoyl-sn-glycerol 3-phosphate | cytosol | 2.7.1.107 | 393127.9.peg.1471 | -
DAGK161: diacylglycerol kinase (n-C16:1) | 1,2-Diacyl-sn-glycerol (dihexadec-9-enoyl, n-C16:1) + ATP -> ADP + proton + 1,2-dihexadec-9-enoyl-sn-glycerol 3-phosphate | cytosol | - | 393127.9.peg.1471 | -
DAGK181: diacylglycerol kinase (n-C18:1) | 1,2-Diacyl-sn-glycerol (dioctadec-11-enoyl, n-C18:1) + ATP -> ADP + proton + 1,2-dioctadec-11-enoyl-sn-glycerol 3-phosphate | cytosol | - | 393127.9.peg.1471 | -
GPDDA1: Glycerophosphodiester Phosphodiesterase (Glycerophosphocholine) | sn-Glycero-3-phosphocholine + Water -> Choline + Glycerol 3-phosphate + proton | cytosol | 3.1.4.2, 3.1.4.46 | 393127.9.peg.1297 or 393127.9.peg.620 | -
IAPDGK: anteisopentadecanoyl-Diacylglycerol kinase | 1,2-Dianteisopentadecanoyl-sn-glycerol + ATP -> ADP + proton + 1,2-dianteisopentadecanoyl-sn-glycerol 3-phosphate (12-methyl-tetradecanoyl, anteiso-C15) | cytosol | - | 393127.9.peg.1471 | -
IHXDGK: isohexadecanoyl-Diacylglycerol kinase | 1,2-Diisohexadecanoyl-sn-glycerol + ATP -> ADP + proton + 1,2-diisohexadecanoyl-sn-glycerol 3-phosphate (14-methyl-pentadecanoyl, iso-C16) | cytosol | - | 393127.9.peg.1471 | -
IPDGK: isopentadecanoyl-Diacylglycerol kinase | 1,2-Diisopentadecanoyl-sn-glycerol + ATP -> ADP + proton + 1,2-diisopentadecanoyl-sn-glycerol 3-phosphate (13-methyl-tetradecanoyl, iso-C15) | cytosol | - | 393127.9.peg.1471 | -
ITDGK: isotetradecanoyl-Diacylglycerol kinase | 1,2-Diisotetradecanoyl-sn-glycerol + ATP -> ADP + proton + 1,2-diisotetradecanoyl-sn-glycerol 3-phosphate (12-methyl-tridecanoyl, iso-C14) | cytosol | - | 393127.9.peg.1471 | -
LPLIPAL1E120: Lysophospholipase L1 (2-acylglycerophosphoethanolamine, n-C12:0) | 1-Acyl-sn-glycero-3-phosphoethanolamine (n-C12:0) + Water -> laurate + sn-Glycero-3-phosphoethanolamine + proton | cytosol | - | 393127.9.peg.1260 | -
GPDDA2: Glycerophosphodiester phosphodiesterase (Glycerophosphoethanolamine) | sn-Glycero-3-phosphoethanolamine + Water -> Ethanolamine + Glycerol 3-phosphate + proton | cytosol | 3.1.4.2, 3.1.4.46 | 393127.9.peg.1297 or 393127.9.peg.620 | -
LPLIPAL1E140: Lysophospholipase L1 (2-acylglycerophosphoethanolamine, n-C14:0) | 1-Acyl-sn-glycero-3-phosphoethanolamine (n-C14:0) + Water -> sn-Glycero-3-phosphoethanolamine + proton + tetradecanoate (n-C14:0) | cytosol | - | 393127.9.peg.1260 | -
LPLIPAL1E141: Lysophospholipase L1 (2-acylglycerophosphoethanolamine, n-C14:1) | 1-Acyl-sn-glycero-3-phosphoethanolamine (n-C14:1) + Water -> sn-Glycero-3-phosphoethanolamine + proton + tetradecenoate (n-C14:1) | cytosol | - | 393127.9.peg.1260 | -
LPLIPAL1E160: Lysophospholipase L1 (2-acylglycerophosphoethanolamine, n-C16:0) | 1-Acyl-sn-glycero-3-phosphoethanolamine (n-C16:0) + Water -> sn-Glycero-3-phosphoethanolamine + proton + Hexadecanoate (n-C16:0) | cytosol | - | 393127.9.peg.1260 | -
LPLIPAL1E161: Lysophospholipase L1 (2-acylglycerophosphoethanolamine, n-C16:1) | 1-Acyl-sn-glycero-3-phosphoethanolamine (n-C16:1) + Water -> sn-Glycero-3-phosphoethanolamine + proton + Hexadecenoate (n-C16:1) | cytosol | - | 393127.9.peg.1260 | -
LPLIPAL1E180: Lysophospholipase L1 (2-acylglycerophosphoethanolamine, n-C18:0) | 1-Acyl-sn-glycero-3-phosphoethanolamine (n-C18:0) + Water -> sn-Glycero-3-phosphoethanolamine + proton + octadecanoate (n-C18:0) | cytosol | - | 393127.9.peg.1260 | -
LPLIPAL1E181: Lysophospholipase L1 (2-acylglycerophosphoethanolamine, n-C18:1) | 1-Acyl-sn-glycero-3-phosphoethanolamine (n-C18:1) + Water -> sn-Glycero-3-phosphoethanolamine + proton + octadecenoate (n-C18:1) | cytosol | - | 393127.9.peg.1260 | -
LPLIPAL1G120: Lysophospholipase L1 (2-acylglycerophosphoglycerol, n-C12:0) | 1-Acyl-sn-glycero-3-phosphoglycerol (n-C12:0) + Water -> laurate + Glycerophosphoglycerol + proton | cytosol | - | 393127.9.peg.1260 | -
GPDDA4: Glycerophosphodiester phosphodiesterase (Glycerophosphoglycerol) | Glycerophosphoglycerol + Water -> Glycerol 3-phosphate + Glycerol + proton | cytosol | 3.1.4.46 | 393127.9.peg.1297 or 393127.9.peg.620 | -
LPLIPAL1G140: Lysophospholipase L1 (2-acylglycerophosphoglycerol, n-C14:0) | 1-Acyl-sn-glycero-3-phosphoglycerol (n-C14:0) + Water -> Glycerophosphoglycerol + proton + tetradecanoate (n-C14:0) | cytosol | - | 393127.9.peg.1260 | -
LPLIPAL1G141: Lysophospholipase L1 (2-acylglycerophosphoglycerol, n-C14:1) | 1-Acyl-sn-glycero-3-phosphoglycerol (n-C14:1) + Water -> Glycerophosphoglycerol + proton + tetradecenoate (n-C14:1) | cytosol | - | 393127.9.peg.1260 | -
LPLIPAL1G160: Lysophospholipase L1 (2-acylglycerophosphoglycerol, n-C16:0) | 1-Acyl-sn-glycero-3-phosphoglycerol (n-C16:0) + Water -> Glycerophosphoglycerol + proton + Hexadecanoate (n-C16:0) | cytosol | - | 393127.9.peg.1260 | -
LPLIPAL1G161: Lysophospholipase L1 (2-acylglycerophosphoglycerol, n-C16:1) | 1-Acyl-sn-glycero-3-phosphoglycerol (n-C16:1) + Water -> Glycerophosphoglycerol + proton + Hexadecenoate (n-C16:1) | cytosol | - | 393127.9.peg.1260 | -
LPLIPAL1G180: Lysophospholipase L1 (2-acylglycerophosphoglycerol, n-C18:0) | 1-Acyl-sn-glycero-3-phosphoglycerol (n-C18:0) + Water -> Glycerophosphoglycerol + proton + octadecanoate (n-C18:0) | cytosol | - | 393127.9.peg.1260 | -
LPLIPAL1G181: Lysophospholipase L1 (2-acylglycerophosphoglycerol, n-C18:1) | 1-Acyl-sn-glycero-3-phosphoglycerol (n-C18:1) + Water -> Glycerophosphoglycerol + proton + octadecenoate (n-C18:1) | cytosol | - | 393127.9.peg.1260 | -
LPLIPAL2A120: Lysophospholipase L2 (2-acylglycerophosphotidate, n-C12:0) | 2-dodecanoyl-sn-glycerol 3-phosphate + Water -> laurate + Glycerol 3-phosphate + 2 proton | cytosol | 3.1.1.5 | 393127.9.peg.1260 | -
LPLIPAL2A140: Lysophospholipase L2 (2-acylglycerophosphotidate, n-C14:0) | 2-tetradecanoyl-sn-glycerol 3-phosphate + Water -> Glycerol 3-phosphate + 2 proton + tetradecanoate (n-C14:0) | cytosol | 3.1.1.5 | 393127.9.peg.1260 | -
LPLIPAL2A141: Lysophospholipase L2 (2-acylglycerophosphotidate, n-C14:1) | 2-tetradec-7-enoyl-sn-glycerol 3-phosphate + Water -> Glycerol 3-phosphate + 2 proton + tetradecenoate (n-C14:1) | cytosol | 3.1.1.5 | 393127.9.peg.1260 | -
LPLIPAL2A160: Lysophospholipase L2 (2-acylglycerophosphotidate, n-C16:0) | 2-hexadecanoyl-sn-glycerol 3-phosphate + Water -> Glycerol 3-phosphate + 2 proton + Hexadecanoate (n-C16:0) | cytosol | 3.1.1.5 | 393127.9.peg.1260 | -
LPLIPAL2A161: Lysophospholipase L2 (2-acylglycerophosphotidate, n-C16:1) | 2-hexadec-9-enoyl-sn-glycerol 3-phosphate + Water -> Glycerol 3-phosphate + 2 proton + Hexadecenoate (n-C16:1) | cytosol | - | 393127.9.peg.1260 | -
LPLIPAL2A180: Lysophospholipase L2 (2-acylglycerophosphotidate, n-C18:0) | 2-octadecanoyl-sn-glycerol 3-phosphate + Water -> Glycerol 3-phosphate + 2 proton + octadecanoate (n-C18:0) | cytosol | 3.1.1.5 | 393127.9.peg.1260 | -
LPLIPAL2A181: Lysophospholipase L2 (2-acylglycerophosphotidate, n-C18:1) | 2-octadec-11-enoyl-sn-glycerol 3-phosphate + Water -> Glycerol 3-phosphate + 2 proton + octadecenoate (n-C18:1) | cytosol | - | 393127.9.peg.1260 | -
LPLIPAL2E120: Lysophospholipase L2 (2-acylglycerophosphoethanolamine, n-C12:0) | 2-Acyl-sn-glycero-3-phosphoethanolamine (n-C12:0) + Water -> laurate + sn-Glycero-3-phosphoethanolamine + proton | cytosol | - | 393127.9.peg.1260 | -
LPLIPAL2E140: Lysophospholipase L2 (2-acylglycerophosphoethanolamine, n-C14:0) | 2-Acyl-sn-glycero-3-phosphoethanolamine (n-C14:0) + Water -> sn-Glycero-3-phosphoethanolamine + proton + tetradecanoate (n-C14:0) | cytosol | - | 393127.9.peg.1260 | -
LPLIPAL2E141: Lysophospholipase L2 (2-acylglycerophosphoethanolamine, n-C14:1) | 2-Acyl-sn-glycero-3-phosphoethanolamine (n-C14:1) + Water -> sn-Glycero-3-phosphoethanolamine + proton + tetradecenoate (n-C14:1) | cytosol | - | 393127.9.peg.1260 | -
LPLIPAL2E160: Lysophospholipase L2 (2-acylglycerophosphoethanolamine, n-C16:0) | 2-Acyl-sn-glycero-3-phosphoethanolamine (n-C16:0) + Water -> sn-Glycero-3-phosphoethanolamine + proton + Hexadecanoate (n-C16:0) | cytosol | 3.1.1.5 | 393127.9.peg.1260 | -
LPLIPAL2E161: Lysophospholipase L2 (2-acylglycerophosphoethanolamine, n-C16:1) | 2-Acyl-sn-glycero-3-phosphoethanolamine (n-C16:1) + Water -> sn-Glycero-3-phosphoethanolamine + proton + Hexadecenoate (n-C16:1) | cytosol | - | 393127.9.peg.1260 | -
LPLIPAL2E180: Lysophospholipase L2 (2-acylglycerophosphoethanolamine, n-C18:0) | 2-Acyl-sn-glycero-3-phosphoethanolamine (n-C18:0) + Water -> sn-Glycero-3-phosphoethanolamine + proton + octadecanoate (n-C18:0) | cytosol | 3.1.1.5 | 393127.9.peg.1260 | -
LPLIPAL2E181: Lysophospholipase L2 (2-acylglycerophosphoethanolamine, n-C18:1) | 2-Acyl-sn-glycero-3-phosphoethanolamine (n-C18:1) + Water -> sn-Glycero-3-phosphoethanolamine + proton + octadecenoate (n-C18:1) | cytosol | - | 393127.9.peg.1260 | -
LPLIPAL2G120: Lysophospholipase L2 (2-acylglycerophosphoglycerol, n-C12:0) | 2-Acyl-sn-glycero-3-phosphoglycerol (n-C12:0) + Water -> laurate + Glycerophosphoglycerol + proton | cytosol | - | 393127.9.peg.1260 | -
LPLIPAL2G140: Lysophospholipase L2 (2-acylglycerophosphoglycerol, n-C14:0) | 2-Acyl-sn-glycero-3-phosphoglycerol (n-C14:0) + Water -> Glycerophosphoglycerol + proton + tetradecanoate (n-C14:0) | cytosol | - | 393127.9.peg.1260 | -
LPLIPAL2G141: Lysophospholipase L2 (2-acylglycerophosphoglycerol, n-C14:1) | 2-Acyl-sn-glycero-3-phosphoglycerol (n-C14:1) + Water -> Glycerophosphoglycerol + proton + tetradecenoate (n-C14:1) | cytosol | - | 393127.9.peg.1260 | -
LPLIPAL2G160: Lysophospholipase L2 (2-acylglycerophosphoglycerol, n-C16:0) | 2-Acyl-sn-glycero-3-phosphoglycerol (n-C16:0) + Water -> Glycerophosphoglycerol + proton + Hexadecanoate (n-C16:0) | cytosol | - | 393127.9.peg.1260 | -
LPLIPAL2G161: Lysophospholipase L2 (2-acylglycerophosphoglycerol, n-C16:1) | 2-Acyl-sn-glycero-3-phosphoglycerol (n-C16:1) + Water -> Glycerophosphoglycerol + proton + Hexadecenoate (n-C16:1) | cytosol | - | 393127.9.peg.1260 | -
LPLIPAL2G180: Lysophospholipase L2 (2-acylglycerophosphoglycerol, n-C18:0) | 2-Acyl-sn-glycero-3-phosphoglycerol (n-C18:0) + Water -> Glycerophosphoglycerol + proton + octadecanoate (n-C18:0) | cytosol | - | 393127.9.peg.1260 | -
LPLIPAL2G181: Lysophospholipase L2 (2-acylglycerophosphoglycerol, n-C18:1) | 2-Acyl-sn-glycero-3-phosphoglycerol (n-C18:1) + Water -> Glycerophosphoglycerol + proton + octadecenoate (n-C18:1) | cytosol | - | 393127.9.peg.1260 | -